Organism: Homo sapiens
Category: Metabolic

Description
A triglyceride (TG, triacylglycerol, TAG, or triacylglyceride) is an ester derived from glycerol and three fatty acids. Triglycerides are the main constituents of body fat in humans and other animals, as well as vegetable fat. They are also present in the blood to enable the bidirectional transference of adipose fat and blood glucose from the liver, and are a major component of human skin oils. (Wikipedia) De novo biosynthesis of triglycerides is also known as the phosphatidic acid pathway, and it is mainly associated with the liver and adipose tissue. All membrane-localized enzymes are coloured dark green in the image. First, dihydroxyacetone phosphate (or glycerone phosphate) from glycolysis is used by the cytosolic enzyme glycerol-3-phosphate dehydrogenase [NAD(+)] to synthesize sn-glycerol 3-phosphate. Second, the mitochondrial outer membrane enzyme glycerol-3-phosphate acyltransferase esterifies an acyl-group to the sn-1 position of sn-glycerol 3-phosphate to form 1-acyl-sn-glycerol 3-phosphate (lysophosphatidic acid or LPA). The next three steps are localized to the endoplasmic reticulum membrane. The enzyme 1-acyl-sn-glycerol-3-phosphate acyltransferase converts LPA into phosphatidic acid (1,2-diacyl-sn-glycerol 3-phosphate) by esterifying an acyl-group to the sn-2 position of the glycerol backbone. Next, magnesium-dependent phosphatidate phosphatase catalyzes the conversion of phosphatidic acid into diacylglycerol. Last, the enzyme diacylglycerol O-acyltransferase synthesizes triacylglycerol from diacylglycerol and a fatty acyl-CoA.

Proteins
Glycerol-3-phosphate acyltransferase 1, mitochondrial (GPAM, Q9HCL2); Glycerol-3-phosphate dehydrogenase [NAD(+)], cytoplasmic (GPD1, P21695); 1-acyl-sn-glycerol-3-phosphate acyltransferase alpha (AGPAT1, Q99943); Diacylglycerol O-acyltransferase 1 (DGAT1, O75907); Phosphatidate phosphatase LPIN1 (LPIN1, Q14693)

Metabolites
Anteisoheptadecanoyl-CoA; Coenzyme A; DG(8:0/i-12:0/0:0); Dihydroxyacetone phosphate; Glycerol 3-phosphate; Hydrogen Ion; Isododecanoyl-CoA; LPA(8:0/0:0); NAD; NADH; Octanoyl-CoA; PA(8:0/i-12:0); Phosphate; TG(8:0/i-12:0/a-17:0); Water

Steps
1. NADH + Dihydroxyacetone phosphate + Hydrogen Ion => NAD + Glycerol 3-phosphate; catalyst: Glycerol-3-phosphate dehydrogenase [NAD(+)], cytoplasmic (GPD1)
2. Octanoyl-CoA + Glycerol 3-phosphate => Coenzyme A + LPA(8:0/0:0); catalyst: Glycerol-3-phosphate acyltransferase 1, mitochondrial (GPAM)
3. LPA(8:0/0:0) + Isododecanoyl-CoA => Coenzyme A + PA(8:0/i-12:0); catalyst: 1-acyl-sn-glycerol-3-phosphate acyltransferase alpha (AGPAT1)
4. Water + PA(8:0/i-12:0) => DG(8:0/i-12:0/0:0) + Phosphate; catalyst: Phosphatidate phosphatase LPIN1 (LPIN1)
5. Anteisoheptadecanoyl-CoA + DG(8:0/i-12:0/0:0) => Coenzyme A + TG(8:0/i-12:0/a-17:0); catalyst: Diacylglycerol O-acyltransferase 1 (DGAT1)

Linked pathways
Glycolysis via Dihydroxyacetone phosphate

References
PMID 18238778, PMID 21873652, PMID 16214399, PMID 8944226, PMID 24549054, PMID 7772607, PMID 14702039, PMID 17974005

Pathway: De Novo Triacylglycerol Biosynthesis TG(8:0/i-12:0/a-17:0) (SMP0037531, PW038434)